N_pharaonis_iOG654 (ankueken/SCC): Purine metabolism
Organism: an organism or community that the file does not name
171 reactions and 49 genes.
The model file names no subsystems; reactions are grouped by the subsystem or pathway that their identifiers have in BiGG, VMH, KEGG or MetaCyc, so a group may be only a fragment of its pathway.

- Guanine + H2O + Enzyme_GPR_190 → Enzyme_GPR_190_complex. Guanine aminohydrolase_k1, encoded by Empty_grRule_27.
- Enzyme_GPR_190_complex → Guanine + H2O + Enzyme_GPR_190. Guanine aminohydrolase_k1, encoded by Empty_grRule_27.
- 5-Phospho-alpha-D-ribose 1-diphosphate + Guanine + Enzyme_GPR_48 → Enzyme_GPR_48_complex. GMP:pyrophosphate phosphoribosyltransferase_k1, encoded by Empty_grRule_141.
- Enzyme_GPR_48_complex → 5-Phospho-alpha-D-ribose 1-diphosphate + Guanine + Enzyme_GPR_48. GMP:pyrophosphate phosphoribosyltransferase_k1, encoded by Empty_grRule_141.
- 5-Phospho-alpha-D-ribose 1-diphosphate + Adenine + Enzyme_GPR_137 → Enzyme_GPR_137_complex. AMP:pyrophosphate phosphoribosyltransferase_k1, encoded by Empty_grRule_221.
- Enzyme_GPR_137_complex → 5-Phospho-alpha-D-ribose 1-diphosphate + Adenine + Enzyme_GPR_137. AMP:pyrophosphate phosphoribosyltransferase_k1, encoded by Empty_grRule_221.
- 5-Phospho-alpha-D-ribose 1-diphosphate + H2O + L-Glutamine + Enzyme_GPR_267 → Enzyme_GPR_267_complex. 5-Phosphoribosylamine:pyrophosphate phosphoribosyltransferase_k1, encoded by Empty_grRule_339.
- Enzyme_GPR_267_complex → 5-Phospho-alpha-D-ribose 1-diphosphate + H2O + L-Glutamine + Enzyme_GPR_267. 5-Phosphoribosylamine:pyrophosphate phosphoribosyltransferase_k1, encoded by Empty_grRule_339.
- H2O + ATP + 5'-Phosphoribosyl-N-formylglycinamide + L-Glutamine + Enzyme_GPR_22 → Enzyme_GPR_22_complex. 5'-Phosphoribosylformylglycinamide:L-glutamine amido-ligase_k1, encoded by Empty_grRule_118.
- Enzyme_GPR_22_complex → H2O + ATP + 5'-Phosphoribosyl-N-formylglycinamide + L-Glutamine + Enzyme_GPR_22. 5'-Phosphoribosylformylglycinamide:L-glutamine amido-ligase_k1, encoded by Empty_grRule_118.
- Xanthosine 5'-phosphate + H2O + ATP + L-Glutamine + Enzyme_GPR_43 → Enzyme_GPR_43_complex. Xanthosine-5'-phosphate:L-glutamine amido-ligase (AMP-forming)_k1, encoded by Empty_grRule_137.
- Enzyme_GPR_43_complex → Xanthosine 5'-phosphate + H2O + ATP + L-Glutamine + Enzyme_GPR_43. Xanthosine-5'-phosphate:L-glutamine amido-ligase (AMP-forming)_k1, encoded by Empty_grRule_137.
- Xanthosine 5'-phosphate + H2O + Enzyme_GPR_368 → Enzyme_GPR_368_complex. Xanthosine 5'-phosphate phosphohydrolase_k1, encoded by Empty_grRule_43.
- Enzyme_GPR_368_complex → Xanthosine 5'-phosphate + H2O + Enzyme_GPR_368. Xanthosine 5'-phosphate phosphohydrolase_k1, encoded by Empty_grRule_43.
- Enzyme_GPR_368_complex → Orthophosphate + Xanthosine + Enzyme_GPR_368. Xanthosine 5'-phosphate phosphohydrolase_k2, encoded by Empty_grRule_43.
- Orthophosphate + Xanthosine + Enzyme_GPR_237 → Enzyme_GPR_237_complex. Xanthosine:orthophosphate ribosyltransferase_k1, encoded by Empty_grRule_311.
- Enzyme_GPR_237_complex → Orthophosphate + Xanthosine + Enzyme_GPR_237. Xanthosine:orthophosphate ribosyltransferase_k1, encoded by Empty_grRule_311.
- D-Ribose 1-phosphate + Xanthine + Enzyme_GPR_237 → Enzyme_GPR_237_complex. Xanthosine:orthophosphate ribosyltransferase_k2, encoded by Empty_grRule_311.
- Enzyme_GPR_237_complex → D-Ribose 1-phosphate + Xanthine + Enzyme_GPR_237. Xanthosine:orthophosphate ribosyltransferase_k2, encoded by Empty_grRule_311.
- 5-Phospho-alpha-D-ribose 1-diphosphate + Xanthine + Enzyme_GPR_475 → Enzyme_GPR_475_complex. XMP:pyrophosphate phosphoribosyltransferase_k1, encoded by Empty_grRule_526.
- Enzyme_GPR_475_complex → 5-Phospho-alpha-D-ribose 1-diphosphate + Xanthine + Enzyme_GPR_475. XMP:pyrophosphate phosphoribosyltransferase_k1, encoded by Empty_grRule_526.
- Enzyme_GPR_475_complex → Xanthosine 5'-phosphate + Pyrophosphate + H+ + Enzyme_GPR_475. XMP:pyrophosphate phosphoribosyltransferase_k2, encoded by Empty_grRule_526.
- D-Ribose 1-phosphate + Hypoxanthine + Enzyme_GPR_323 → Enzyme_GPR_323_complex. Inosine:orthophosphate ribosyltransferase_k2, encoded by Empty_grRule_39.
- Enzyme_GPR_323_complex → Orthophosphate + Inosine + Enzyme_GPR_323. Inosine:orthophosphate ribosyltransferase_k1, encoded by Empty_grRule_39.
- Orthophosphate + Inosine + Enzyme_GPR_323 → Enzyme_GPR_323_complex. Inosine:orthophosphate ribosyltransferase_k1, encoded by Empty_grRule_39.
- Enzyme_GPR_323_complex → D-Ribose 1-phosphate + Hypoxanthine + Enzyme_GPR_323. Inosine:orthophosphate ribosyltransferase_k2, encoded by Empty_grRule_39.
- D-Ribose 1-phosphate + Adenine + Enzyme_GPR_470 → Enzyme_GPR_470_complex. Adenosine:orthophosphate ribosyltransferase_k2, encoded by Empty_grRule_521.
- Enzyme_GPR_470_complex → Adenosine + Orthophosphate + Enzyme_GPR_470. Adenosine:orthophosphate ribosyltransferase_k1, encoded by Empty_grRule_521.
- Adenosine + Orthophosphate + Enzyme_GPR_470 → Enzyme_GPR_470_complex. Adenosine:orthophosphate ribosyltransferase_k1, encoded by Empty_grRule_521.
- Enzyme_GPR_470_complex → D-Ribose 1-phosphate + Adenine + Enzyme_GPR_470. Adenosine:orthophosphate ribosyltransferase_k2, encoded by Empty_grRule_521.
- 2-Deoxy-D-ribose 1-phosphate + Adenine + Enzyme_GPR_555 → Enzyme_GPR_555_complex. 2.4.2.4_k2, encoded by Empty_grRule_71.
- Enzyme_GPR_555_complex → Orthophosphate + Deoxyadenosine + Enzyme_GPR_555. 2.4.2.4_k1, encoded by Empty_grRule_71.
- Orthophosphate + Deoxyadenosine + Enzyme_GPR_555 → Enzyme_GPR_555_complex. 2.4.2.4_k1, encoded by Empty_grRule_71.
- Enzyme_GPR_555_complex → 2-Deoxy-D-ribose 1-phosphate + Adenine + Enzyme_GPR_555. 2.4.2.4_k2, encoded by Empty_grRule_71.
- H2O + Adenine + Enzyme_GPR_52 → Enzyme_GPR_52_complex. Adenine aminohydrolase_k1, encoded by Empty_grRule_145.
- Enzyme_GPR_52_complex → H2O + Adenine + Enzyme_GPR_52. Adenine aminohydrolase_k1, encoded by Empty_grRule_145.
- Enzyme_GPR_52_complex → NH3 + H+ + Hypoxanthine + Enzyme_GPR_52. Adenine aminohydrolase_k2, encoded by Empty_grRule_145.
- Guanine + 2-Deoxy-D-ribose 1-phosphate + Enzyme_GPR_285 → Enzyme_GPR_285_complex. 2.4.2.4_k2, encoded by Empty_grRule_355.
- Enzyme_GPR_285_complex → Orthophosphate + Deoxyguanosine + Enzyme_GPR_285. 2.4.2.4_k1, encoded by Empty_grRule_355.
- Orthophosphate + Deoxyguanosine + Enzyme_GPR_285 → Enzyme_GPR_285_complex. 2.4.2.4_k1, encoded by Empty_grRule_355.
- Enzyme_GPR_285_complex → Guanine + 2-Deoxy-D-ribose 1-phosphate + Enzyme_GPR_285. 2.4.2.4_k2, encoded by Empty_grRule_355.
- Guanine + D-Ribose 1-phosphate + Enzyme_GPR_496 → Enzyme_GPR_496_complex. Guanosine:orthophosphate ribosyltransferase_k2, encoded by Empty_grRule_545.
- Enzyme_GPR_496_complex → Orthophosphate + Guanosine + Enzyme_GPR_496. Guanosine:orthophosphate ribosyltransferase_k1, encoded by Empty_grRule_545.
- Orthophosphate + Guanosine + Enzyme_GPR_496 → Enzyme_GPR_496_complex. Guanosine:orthophosphate ribosyltransferase_k1, encoded by Empty_grRule_545.
- Enzyme_GPR_496_complex → Guanine + D-Ribose 1-phosphate + Enzyme_GPR_496. Guanosine:orthophosphate ribosyltransferase_k2, encoded by Empty_grRule_545.
- Enzyme_GPR_43_complex → Pyrophosphate + L-Glutamate + AMP + GMP + 2 H+ + Enzyme_GPR_43. Xanthosine-5'-phosphate:L-glutamine amido-ligase (AMP-forming)_k2, encoded by Empty_grRule_137.
- ATP + GMP + Enzyme_GPR_569 → Enzyme_GPR_569_complex. ATP:(d)GMP phosphotransferase_k1, encoded by Empty_grRule_84.
- Enzyme_GPR_569_complex → ATP + GMP + Enzyme_GPR_569. ATP:(d)GMP phosphotransferase_k1, encoded by Empty_grRule_84.
- H2O + GMP + Enzyme_GPR_49 → Enzyme_GPR_49_complex. Guanosine 5'-monophosphate phosphohydrolase_k1, encoded by Empty_grRule_142.
- Enzyme_GPR_49_complex → H2O + GMP + Enzyme_GPR_49. Guanosine 5'-monophosphate phosphohydrolase_k1, encoded by Empty_grRule_142.
- NADPH + GMP + Enzyme_GPR_503 → Enzyme_GPR_503_complex. NADH:guanosine-5'-phosphate oxidoreductase(deaminating)_k2, encoded by Empty_grRule_551.
- Enzyme_GPR_503_complex → IMP + NH3 + NADP+ + Enzyme_GPR_503. NADH:guanosine-5'-phosphate oxidoreductase(deaminating)_k1, encoded by Empty_grRule_551.
- IMP + L-Aspartate + GTP + Enzyme_GPR_472 → Enzyme_GPR_472_complex. IMP:L-aspartate ligase (GDP-forming)_k1, encoded by Empty_grRule_523.
- Enzyme_GPR_472_complex → IMP + L-Aspartate + GTP + Enzyme_GPR_472. IMP:L-aspartate ligase (GDP-forming)_k1, encoded by Empty_grRule_523.
- ATP + 1-(5-Phospho-D-ribosyl)-5-amino-4-imidazolecarboxylate + L-Aspartate + Enzyme_GPR_398 → Enzyme_GPR_398_complex. 1-(5-Phosphoribosyl)-5-amino-4-carboxyimidazole:L-aspartate ligase_k1, encoded by Empty_grRule_457.
- Enzyme_GPR_398_complex → ATP + 1-(5-Phospho-D-ribosyl)-5-amino-4-imidazolecarboxylate + L-Aspartate + Enzyme_GPR_398. 1-(5-Phosphoribosyl)-5-amino-4-carboxyimidazole:L-aspartate ligase_k1, encoded by Empty_grRule_457.
- 1-(5-Phospho-D-ribosyl)-5-amino-4-imidazolecarboxylate + H+ + Enzyme_GPR_74 → Enzyme_GPR_74_complex. 1-(5-Phospho-D-ribosyl)-5-amino-4-imidazolecarboxylate carboxy-lyase_k1, encoded by Empty_grRule_165.
- Enzyme_GPR_74_complex → 1-(5-Phospho-D-ribosyl)-5-amino-4-imidazolecarboxylate + H+ + Enzyme_GPR_74. 1-(5-Phospho-D-ribosyl)-5-amino-4-imidazolecarboxylate carboxy-lyase_k1, encoded by Empty_grRule_165.
- Aminoimidazole ribotide + CO2 + Enzyme_GPR_74 → Enzyme_GPR_74_complex. 1-(5-Phospho-D-ribosyl)-5-amino-4-imidazolecarboxylate carboxy-lyase_k2, encoded by Empty_grRule_165.
- Enzyme_GPR_74_complex → Aminoimidazole ribotide + CO2 + Enzyme_GPR_74. 1-(5-Phospho-D-ribosyl)-5-amino-4-imidazolecarboxylate carboxy-lyase_k2, encoded by Empty_grRule_165.
- ADP + Orthophosphate + 1-(5'-Phosphoribosyl)-5-amino-4-(N-succinocarboxamide)-imidazole + H+ + Enzyme_GPR_398 → Enzyme_GPR_398_complex. 1-(5-Phosphoribosyl)-5-amino-4-carboxyimidazole:L-aspartate ligase_k2, encoded by Empty_grRule_457.
- Enzyme_GPR_398_complex → ADP + Orthophosphate + 1-(5'-Phosphoribosyl)-5-amino-4-(N-succinocarboxamide)-imidazole + H+ + Enzyme_GPR_398. 1-(5-Phosphoribosyl)-5-amino-4-carboxyimidazole:L-aspartate ligase_k2, encoded by Empty_grRule_457.
- 1-(5'-Phosphoribosyl)-5-amino-4-(N-succinocarboxamide)-imidazole + Enzyme_GPR_354 → Enzyme_GPR_354_complex. 1-(5'-Phosphoribosyl)-5-amino-4-(N-succinocarboxamide)-imidazole_k1, encoded by Empty_grRule_417.
- Enzyme_GPR_354_complex → 1-(5'-Phosphoribosyl)-5-amino-4-(N-succinocarboxamide)-imidazole + Enzyme_GPR_354. 1-(5'-Phosphoribosyl)-5-amino-4-(N-succinocarboxamide)-imidazole_k1, encoded by Empty_grRule_417.
- Fumarate + 1-(5'-Phosphoribosyl)-5-amino-4-imidazolecarboxamide + Enzyme_GPR_354 → Enzyme_GPR_354_complex. 1-(5'-Phosphoribosyl)-5-amino-4-(N-succinocarboxamide)-imidazole_k2, encoded by Empty_grRule_417.
- Enzyme_GPR_354_complex → Fumarate + 1-(5'-Phosphoribosyl)-5-amino-4-imidazolecarboxamide + Enzyme_GPR_354. 1-(5'-Phosphoribosyl)-5-amino-4-(N-succinocarboxamide)-imidazole_k2, encoded by Empty_grRule_417.
- Fumarate + AMP + Enzyme_GPR_278 → Enzyme_GPR_278_complex. N6-(1,2-Dicarboxyethyl)AMP AMP-lyase_k2, encoded by Empty_grRule_349.
- Enzyme_GPR_278_complex → N6-(1,2-Dicarboxyethyl)-AMP + Enzyme_GPR_278. N6-(1,2-Dicarboxyethyl)AMP AMP-lyase_k1, encoded by Empty_grRule_349.
- N6-(1,2-Dicarboxyethyl)-AMP + Enzyme_GPR_278 → Enzyme_GPR_278_complex. N6-(1,2-Dicarboxyethyl)AMP AMP-lyase_k1, encoded by Empty_grRule_349.
- Enzyme_GPR_278_complex → Fumarate + AMP + Enzyme_GPR_278. N6-(1,2-Dicarboxyethyl)AMP AMP-lyase_k2, encoded by Empty_grRule_349.
- 10-Formyltetrahydrofolate + 1-(5'-Phosphoribosyl)-5-amino-4-imidazolecarboxamide + Enzyme_GPR_351 → Enzyme_GPR_351_complex. 10-Formyltetrahydrofolate:5'-phosphoribosyl-5-amino-4-_k1, encoded by Empty_grRule_414.
- Enzyme_GPR_351_complex → 10-Formyltetrahydrofolate + 1-(5'-Phosphoribosyl)-5-amino-4-imidazolecarboxamide + Enzyme_GPR_351. 10-Formyltetrahydrofolate:5'-phosphoribosyl-5-amino-4-_k1, encoded by Empty_grRule_414.
- 10-Formyltetrahydrofolate + 5'-Phosphoribosylglycinamide + Enzyme_GPR_429 → Enzyme_GPR_429_complex. 10-Formyltetrahydrofolate:5'-phosphoribosylglycinamide_k1, encoded by Empty_grRule_485.
- Enzyme_GPR_429_complex → 10-Formyltetrahydrofolate + 5'-Phosphoribosylglycinamide + Enzyme_GPR_429. 10-Formyltetrahydrofolate:5'-phosphoribosylglycinamide_k1, encoded by Empty_grRule_485.
- 5'-Phosphoribosylglycinamide + ADP + Orthophosphate + H+ + Enzyme_GPR_532 → Enzyme_GPR_532_complex. 5-Phospho-D-ribosylamine:glycine ligase (ADP-forming)_k2, encoded by Empty_grRule_578.
- Enzyme_GPR_532_complex → ATP + Glycine + 5-Phosphoribosylamine + Enzyme_GPR_532. 5-Phospho-D-ribosylamine:glycine ligase (ADP-forming)_k1, encoded by Empty_grRule_578.
- ATP + Glycine + 5-Phosphoribosylamine + Enzyme_GPR_532 → Enzyme_GPR_532_complex. 5-Phospho-D-ribosylamine:glycine ligase (ADP-forming)_k1, encoded by Empty_grRule_578.
- Enzyme_GPR_532_complex → 5'-Phosphoribosylglycinamide + ADP + Orthophosphate + H+ + Enzyme_GPR_532. 5-Phospho-D-ribosylamine:glycine ligase (ADP-forming)_k2, encoded by Empty_grRule_578.
- Tetrahydrofolate + 5'-Phosphoribosyl-N-formylglycinamide + Enzyme_GPR_429 → Enzyme_GPR_429_complex. 10-Formyltetrahydrofolate:5'-phosphoribosylglycinamide_k2, encoded by Empty_grRule_485.
- Enzyme_GPR_429_complex → Tetrahydrofolate + 5'-Phosphoribosyl-N-formylglycinamide + Enzyme_GPR_429. 10-Formyltetrahydrofolate:5'-phosphoribosylglycinamide_k2, encoded by Empty_grRule_485.
- Tetrahydrofolate + 1-(5'-Phosphoribosyl)-5-formamido-4-imidazolecarboxamide + Enzyme_GPR_351 → Enzyme_GPR_351_complex. 10-Formyltetrahydrofolate:5'-phosphoribosyl-5-amino-4-_k2, encoded by Empty_grRule_414.
- Enzyme_GPR_351_complex → Tetrahydrofolate + 1-(5'-Phosphoribosyl)-5-formamido-4-imidazolecarboxamide + Enzyme_GPR_351. 10-Formyltetrahydrofolate:5'-phosphoribosyl-5-amino-4-_k2, encoded by Empty_grRule_414.
- 1-(5'-Phosphoribosyl)-5-formamido-4-imidazolecarboxamide + Enzyme_GPR_484 → Enzyme_GPR_484_complex. IMP 1,2-hydrolase (decyclizing)_k2, encoded by Empty_grRule_534.
- Enzyme_GPR_484_complex → IMP + H2O + H+ + Enzyme_GPR_484. IMP 1,2-hydrolase (decyclizing)_k1, encoded by Empty_grRule_534.
- IMP + H2O + H+ + Enzyme_GPR_484 → Enzyme_GPR_484_complex. IMP 1,2-hydrolase (decyclizing)_k1, encoded by Empty_grRule_534.
- Enzyme_GPR_484_complex → 1-(5'-Phosphoribosyl)-5-formamido-4-imidazolecarboxamide + Enzyme_GPR_484. IMP 1,2-hydrolase (decyclizing)_k2, encoded by Empty_grRule_534.
- IMP + H2O + Enzyme_GPR_485 → Enzyme_GPR_485_complex. Inosine 5'-monophosphate phosphohydrolase_k1, encoded by Empty_grRule_535.
- Enzyme_GPR_485_complex → IMP + H2O + Enzyme_GPR_485. Inosine 5'-monophosphate phosphohydrolase_k1, encoded by Empty_grRule_535.
- IMP + H2O + NAD+ + Enzyme_GPR_499 → Enzyme_GPR_499_complex. IMP:NAD+ oxidoreductase_k1, encoded by Empty_grRule_548.
- Enzyme_GPR_499_complex → IMP + H2O + NAD+ + Enzyme_GPR_499. IMP:NAD+ oxidoreductase_k1, encoded by Empty_grRule_548.
- IMP + NH3 + NADP+ + Enzyme_GPR_503 → Enzyme_GPR_503_complex. NADH:guanosine-5'-phosphate oxidoreductase(deaminating)_k1, encoded by Empty_grRule_551.
- Enzyme_GPR_503_complex → NADPH + GMP + Enzyme_GPR_503. NADH:guanosine-5'-phosphate oxidoreductase(deaminating)_k2, encoded by Empty_grRule_551.
- Enzyme_GPR_499_complex → Xanthosine 5'-phosphate + NADH + H+ + Enzyme_GPR_499. IMP:NAD+ oxidoreductase_k2, encoded by Empty_grRule_548.
- Enzyme_GPR_485_complex → Orthophosphate + Inosine + Enzyme_GPR_485. Inosine 5'-monophosphate phosphohydrolase_k2, encoded by Empty_grRule_535.
- Enzyme_GPR_472_complex → N6-(1,2-Dicarboxyethyl)-AMP + Orthophosphate + GDP + H+ + Enzyme_GPR_472. IMP:L-aspartate ligase (GDP-forming)_k2, encoded by Empty_grRule_523.
- Enzyme_GPR_49_complex → Orthophosphate + Guanosine + Enzyme_GPR_49. Guanosine 5'-monophosphate phosphohydrolase_k2, encoded by Empty_grRule_142.
- ADP + GDP + Enzyme_GPR_569 → Enzyme_GPR_569_complex. ATP:(d)GMP phosphotransferase_k2, encoded by Empty_grRule_84.
- Enzyme_GPR_569_complex → ADP + GDP + Enzyme_GPR_569. ATP:(d)GMP phosphotransferase_k2, encoded by Empty_grRule_84.
- Enzyme_GPR_22_complex → 2-(Formamido)-N1-(5'-phosphoribosyl)acetamidine + ADP + Orthophosphate + L-Glutamate + 2 H+ + Enzyme_GPR_22. 5'-Phosphoribosylformylglycinamide:L-glutamine amido-ligase_k2, encoded by Empty_grRule_118.
- 2-(Formamido)-N1-(5'-phosphoribosyl)acetamidine + ATP + Enzyme_GPR_75 → Enzyme_GPR_75_complex. 2-(Formamido)-N1-(5-phosphoribosyl)acetamidine cyclo-ligase_k1, encoded by Empty_grRule_166.
- Enzyme_GPR_75_complex → 2-(Formamido)-N1-(5'-phosphoribosyl)acetamidine + ATP + Enzyme_GPR_75. 2-(Formamido)-N1-(5-phosphoribosyl)acetamidine cyclo-ligase_k1, encoded by Empty_grRule_166.
- Enzyme_GPR_75_complex → Aminoimidazole ribotide + ADP + Orthophosphate + H+ + Enzyme_GPR_75. 2-(Formamido)-N1-(5-phosphoribosyl)acetamidine cyclo-ligase_k2, encoded by Empty_grRule_166.
- Enzyme_GPR_267_complex → Pyrophosphate + L-Glutamate + 2 H+ + 5-Phosphoribosylamine + Enzyme_GPR_267. 5-Phosphoribosylamine:pyrophosphate phosphoribosyltransferase_k2, encoded by Empty_grRule_339.
- Enzyme_GPR_137_complex → Pyrophosphate + AMP + H+ + Enzyme_GPR_137. AMP:pyrophosphate phosphoribosyltransferase_k2, encoded by Empty_grRule_221.
- Enzyme_GPR_48_complex → Pyrophosphate + GMP + H+ + Enzyme_GPR_48. GMP:pyrophosphate phosphoribosyltransferase_k2, encoded by Empty_grRule_141.
- Enzyme_GPR_190_complex → NH3 + Xanthine + H+ + Enzyme_GPR_190. Guanine aminohydrolase_k2, encoded by Empty_grRule_27.
- H2O + ATP + Enzyme_GPR_246 → Enzyme_GPR_246_complex. ATP phosphohydrolase (protein-secreting)_k1, encoded by Empty_grRule_32.
- Enzyme_GPR_246_complex → H2O + ATP + Enzyme_GPR_246. ATP phosphohydrolase (protein-secreting)_k1, encoded by Empty_grRule_32.
- Enzyme_GPR_246_complex → ADP + Orthophosphate + H+ + Enzyme_GPR_246. ATP phosphohydrolase (protein-secreting)_k2, encoded by Empty_grRule_32.
- ATP + dGDP + Enzyme_GPR_412 → Enzyme_GPR_412_complex. ATP:nucleoside-diphosphate phosphatransferase_k1, encoded by Empty_grRule_47.
- Enzyme_GPR_412_complex → ATP + dGDP + Enzyme_GPR_412. ATP:nucleoside-diphosphate phosphatransferase_k1, encoded by Empty_grRule_47.
- ADP + dGDP + Enzyme_GPR_218 → Enzyme_GPR_218_complex. ATP:(d)GMP phosphotransferase_k2, encoded by Empty_grRule_295.
- Enzyme_GPR_218_complex → ATP + dGMP + Enzyme_GPR_218. ATP:(d)GMP phosphotransferase_k1, encoded by Empty_grRule_295.
- ATP + dGMP + Enzyme_GPR_218 → Enzyme_GPR_218_complex. ATP:(d)GMP phosphotransferase_k1, encoded by Empty_grRule_295.
- Enzyme_GPR_218_complex → ADP + dGDP + Enzyme_GPR_218. ATP:(d)GMP phosphotransferase_k2, encoded by Empty_grRule_295.
- H2O + dGMP + Enzyme_GPR_284 → Enzyme_GPR_284_complex. 2'-Deoxyguanosine 5'-monophosphate phosphohydrolase_k1, encoded by Empty_grRule_354.
- Enzyme_GPR_284_complex → H2O + dGMP + Enzyme_GPR_284. 2'-Deoxyguanosine 5'-monophosphate phosphohydrolase_k1, encoded by Empty_grRule_354.
- Enzyme_GPR_284_complex → Orthophosphate + Deoxyguanosine + Enzyme_GPR_284. 2'-Deoxyguanosine 5'-monophosphate phosphohydrolase_k2, encoded by Empty_grRule_354.
- ADP + dGTP + Enzyme_GPR_412 → Enzyme_GPR_412_complex. ATP:nucleoside-diphosphate phosphatransferase_k2, encoded by Empty_grRule_47.
- Enzyme_GPR_412_complex → ADP + dGTP + Enzyme_GPR_412. ATP:nucleoside-diphosphate phosphatransferase_k2, encoded by Empty_grRule_47.
- Pyruvate + dGTP + Enzyme_GPR_423 → Enzyme_GPR_423_complex. dATP:pyruvate O2-phosphotransferase_k1, encoded by Empty_grRule_48.
- Enzyme_GPR_423_complex → Pyruvate + dGTP + Enzyme_GPR_423. dATP:pyruvate O2-phosphotransferase_k1, encoded by Empty_grRule_48.
- GTP + Pyruvate + Enzyme_GPR_310 → Enzyme_GPR_310_complex. GTP:pyruvate O2-phosphotransferase_k1, encoded by Empty_grRule_378.
- Enzyme_GPR_310_complex → GTP + Pyruvate + Enzyme_GPR_310. GTP:pyruvate O2-phosphotransferase_k1, encoded by Empty_grRule_378.
- dATP + Pyruvate + Enzyme_GPR_473 → Enzyme_GPR_473_complex. dATP:pyruvate O2-phosphotransferase_k1, encoded by Empty_grRule_524.
- Enzyme_GPR_473_complex → dATP + Pyruvate + Enzyme_GPR_473. dATP:pyruvate O2-phosphotransferase_k1, encoded by Empty_grRule_524.
- dATP + ADP + Enzyme_GPR_474 → Enzyme_GPR_474_complex. ATP:nucleoside-diphosphate phosphatransferase_k2, encoded by Empty_grRule_525.
- Enzyme_GPR_474_complex → dADP + ATP + Enzyme_GPR_474. ATP:nucleoside-diphosphate phosphatransferase_k1, encoded by Empty_grRule_525.
- dADP + ADP + Enzyme_GPR_464 → Enzyme_GPR_464_complex. ATP:AMP phosphotransferase_k2, encoded by Empty_grRule_516.
- Enzyme_GPR_464_complex → ATP + dAMP + Enzyme_GPR_464. ATP:AMP phosphotransferase_k1, encoded by Empty_grRule_516.
- H2O + dAMP + Enzyme_GPR_214 → Enzyme_GPR_214_complex. 2'-Deoxyadenosine 5'-monophosphate phosphohydrolase_k1, encoded by Empty_grRule_291.
- Enzyme_GPR_214_complex → H2O + dAMP + Enzyme_GPR_214. 2'-Deoxyadenosine 5'-monophosphate phosphohydrolase_k1, encoded by Empty_grRule_291.
- ATP + dAMP + Enzyme_GPR_464 → Enzyme_GPR_464_complex. ATP:AMP phosphotransferase_k1, encoded by Empty_grRule_516.
- Enzyme_GPR_464_complex → dADP + ADP + Enzyme_GPR_464. ATP:AMP phosphotransferase_k2, encoded by Empty_grRule_516.
- dADP + ATP + Enzyme_GPR_474 → Enzyme_GPR_474_complex. ATP:nucleoside-diphosphate phosphatransferase_k1, encoded by Empty_grRule_525.
- Enzyme_GPR_474_complex → dATP + ADP + Enzyme_GPR_474. ATP:nucleoside-diphosphate phosphatransferase_k2, encoded by Empty_grRule_525.
- Enzyme_GPR_214_complex → Orthophosphate + Deoxyadenosine + Enzyme_GPR_214. 2'-Deoxyadenosine 5'-monophosphate phosphohydrolase_k2, encoded by Empty_grRule_291.
- Enzyme_GPR_473_complex → dADP + H+ + Phosphoenolpyruvate + Enzyme_GPR_473. dATP:pyruvate O2-phosphotransferase_k2, encoded by Empty_grRule_524.
- Enzyme_GPR_310_complex → GDP + H+ + Phosphoenolpyruvate + Enzyme_GPR_310. GTP:pyruvate O2-phosphotransferase_k2, encoded by Empty_grRule_378.
- Enzyme_GPR_423_complex → dGDP + H+ + Phosphoenolpyruvate + Enzyme_GPR_423. dATP:pyruvate O2-phosphotransferase_k2, encoded by Empty_grRule_48.
- ATP + Sulfate + Enzyme_GPR_583 → Enzyme_GPR_583_complex. ATP:sulfate adenylyltransferase_k1, encoded by Empty_grRule_97.
- Enzyme_GPR_583_complex → ATP + Sulfate + Enzyme_GPR_583. ATP:sulfate adenylyltransferase_k1, encoded by Empty_grRule_97.
- Adenylylsulfate + Pyrophosphate + Enzyme_GPR_583 → Enzyme_GPR_583_complex. ATP:sulfate adenylyltransferase_k2, encoded by Empty_grRule_97.
- Enzyme_GPR_583_complex → Adenylylsulfate + Pyrophosphate + Enzyme_GPR_583. ATP:sulfate adenylyltransferase_k2, encoded by Empty_grRule_97.
- Adenylylsulfate + ATP + Enzyme_GPR_31 → Enzyme_GPR_31_complex. ATP:adenylylsulfate 3'-phosphotransferase_k1, encoded by Empty_grRule_126.
- Enzyme_GPR_31_complex → Adenylylsulfate + ATP + Enzyme_GPR_31. ATP:adenylylsulfate 3'-phosphotransferase_k1, encoded by Empty_grRule_126.
- Enzyme_GPR_31_complex → ADP + 3'-Phosphoadenylyl sulfate + H+ + Enzyme_GPR_31. ATP:adenylylsulfate 3'-phosphotransferase_k2, encoded by Empty_grRule_126.
- ATP + GDP + Enzyme_GPR_3 → Enzyme_GPR_3_complex. ATP:nucleoside-diphosphate phosphatransferase_k1, encoded by Empty_grRule_100.
- Enzyme_GPR_3_complex → ATP + GDP + Enzyme_GPR_3. ATP:nucleoside-diphosphate phosphatransferase_k1, encoded by Empty_grRule_100.
- ADP + GTP + Enzyme_GPR_3 → Enzyme_GPR_3_complex. ATP:nucleoside-diphosphate phosphatransferase_k2, encoded by Empty_grRule_100.
- Enzyme_GPR_3_complex → ADP + GTP + Enzyme_GPR_3. ATP:nucleoside-diphosphate phosphatransferase_k2, encoded by Empty_grRule_100.
- Thioredoxin + GDP + Enzyme_GPR_95 → Enzyme_GPR_95_complex. 2'-Deoxyguanosine 5'-diphosphate:oxidized-thioredoxin_k1, encoded by Empty_grRule_184.
- Enzyme_GPR_95_complex → Thioredoxin + GDP + Enzyme_GPR_95. 2'-Deoxyguanosine 5'-diphosphate:oxidized-thioredoxin_k1, encoded by Empty_grRule_184.
- ADP + Thioredoxin + Enzyme_GPR_105 → Enzyme_GPR_105_complex. 2'-Deoxyadenosine 5'-diphosphate:oxidized-thioredoxin_k1, encoded by Empty_grRule_193.
- Enzyme_GPR_105_complex → ADP + Thioredoxin + Enzyme_GPR_105. 2'-Deoxyadenosine 5'-diphosphate:oxidized-thioredoxin_k1, encoded by Empty_grRule_193.
- Enzyme_GPR_105_complex → dADP + H2O + Oxidized thioredoxin + Enzyme_GPR_105. 2'-Deoxyadenosine 5'-diphosphate:oxidized-thioredoxin_k2, encoded by Empty_grRule_193.
- Enzyme_GPR_95_complex → H2O + Oxidized thioredoxin + dGDP + Enzyme_GPR_95. 2'-Deoxyguanosine 5'-diphosphate:oxidized-thioredoxin_k2, encoded by Empty_grRule_184.
- H2O + AMP + Enzyme_GPR_130 → Enzyme_GPR_130_complex. Adenosine 5'-monophosphate phosphohydrolase_k1, encoded by Empty_grRule_215.
- Enzyme_GPR_130_complex → H2O + AMP + Enzyme_GPR_130. Adenosine 5'-monophosphate phosphohydrolase_k1, encoded by Empty_grRule_215.
- Enzyme_GPR_130_complex → Adenosine + Orthophosphate + Enzyme_GPR_130. Adenosine 5'-monophosphate phosphohydrolase_k2, encoded by Empty_grRule_215.
- Enzyme_GPR_182 → Enzyme_GPR_182_complex. ATP:nucleoside-diphosphate phosphatransferase_k1, encoded by Empty_grRule_262.
- Enzyme_GPR_182_complex → Enzyme_GPR_182. ATP:nucleoside-diphosphate phosphatransferase_k1, encoded by Empty_grRule_262.
- ATP + ADP + Enzyme_GPR_182 → Enzyme_GPR_182_complex. ATP:nucleoside-diphosphate phosphatransferase_k2, encoded by Empty_grRule_262.
- Enzyme_GPR_182_complex → ATP + ADP + Enzyme_GPR_182. ATP:nucleoside-diphosphate phosphatransferase_k2, encoded by Empty_grRule_262.
- ATP + AMP + Enzyme_GPR_185 → Enzyme_GPR_185_complex. ATP:AMP phosphotransferase_k1, encoded by Empty_grRule_265.
- Enzyme_GPR_185_complex → ATP + AMP + Enzyme_GPR_185. ATP:AMP phosphotransferase_k1, encoded by Empty_grRule_265.
- 2 ADP + Enzyme_GPR_185 → Enzyme_GPR_185_complex. ATP:AMP phosphotransferase_k2, encoded by Empty_grRule_265.
- Enzyme_GPR_185_complex → 2 ADP + Enzyme_GPR_185. ATP:AMP phosphotransferase_k2, encoded by Empty_grRule_265.
- ADP + H+ + Carbamoyl phosphate + Enzyme_GPR_234 → Enzyme_GPR_234_complex. ATP:carbamate phosphotransferase_k1, encoded by Empty_grRule_309.
- Enzyme_GPR_234_complex → ADP + H+ + Carbamoyl phosphate + Enzyme_GPR_234. ATP:carbamate phosphotransferase_k1, encoded by Empty_grRule_309.
- Enzyme_GPR_234_complex → CO2 + NH3 + ATP + Enzyme_GPR_234. ATP:carbamate phosphotransferase_k2, encoded by Empty_grRule_309.

Genes: Empty_grRule_27, Empty_grRule_32, Empty_grRule_39, Empty_grRule_43, Empty_grRule_47, Empty_grRule_48, Empty_grRule_71, Empty_grRule_84, Empty_grRule_97, Empty_grRule_100, Empty_grRule_118, Empty_grRule_126, Empty_grRule_137, Empty_grRule_141, Empty_grRule_142, Empty_grRule_145, Empty_grRule_165, Empty_grRule_166, Empty_grRule_184, Empty_grRule_193, Empty_grRule_215, Empty_grRule_221, Empty_grRule_262, Empty_grRule_265, Empty_grRule_291, Empty_grRule_295, Empty_grRule_309, Empty_grRule_311, Empty_grRule_339, Empty_grRule_349, Empty_grRule_354, Empty_grRule_355, Empty_grRule_378, Empty_grRule_414, Empty_grRule_417, Empty_grRule_457, Empty_grRule_485, Empty_grRule_516, Empty_grRule_521, Empty_grRule_523, Empty_grRule_524, Empty_grRule_525, Empty_grRule_526, Empty_grRule_534, Empty_grRule_535, Empty_grRule_545, Empty_grRule_548, Empty_grRule_551, Empty_grRule_578